Phylloquinone biosynthesis in an organism or community that the file does not name
Subsystem of Model Exported from COBRA Toolbox (emilpaulitz/PCM), a genome-scale metabolic model of an organism or community that the file does not name. It holds 11 reactions and 2 genes.

1. (1R,6R)-6-hydroxy-2-succinylcyclohexa-2,4-diene-1-carboxylate hydrolyase (2-succinylbenzoate-forming) (R04031), EC 4.2.1.113
   (1R,6R)-6-Hydroxy-2-succinylcyclohexa-2,4-diene-1-carboxylate → H2O, water + 2-Succinylbenzoate  (chloroplast)
   Genes: At1g68890/At1g68900
   Rhea 10196, 10197; KEGG R04031; MetaNetX MNXR148517
   Note: Imported from aragem model, gpr from Uniprot

2. R12254
   O2, oxygen + 2 1,4-Dihydroxy-2-naphthoate ⇌ 2 H2O, water + 2 2-Carboxy-1,4-naphthoquinone  (chloroplast)
   KEGG R12254; MetaNetX MNXR163736
   Note: Modified to account for stoichiometry; Mechanism unknown

3. 1,4-dihydroxy-2-naphthoyl-CoA hydrolase (R07262), EC 3.1.2.28
   H2O, water + 1,4-Dihydroxy-2-naphthoyl-CoA ⇌ CoA + 4 H+, proton + 1,4-Dihydroxy-2-naphthoate  (chloroplast)
   Rhea 26309, 26310; KEGG R07262; MetaNetX MNXR159798

4. 2-succinyl-5-enolpyruvyl-6-hydroxy-3-cyclohexene-1-carboxylate synthase (R08165), EC 2.2.1.9
   alpha-Ketoglutarate, 2-Oxoglutarate + 2 H+, proton + Isochorismate → CO2, carbon dioxide + 2-Succinyl-5-enolpyruvyl-6-hydroxy-3-cyclohexene-1-carboxylate  (chloroplast)
   Genes: At1g68890/At1g68900
   Rhea 25593, 25594; KEGG R08165; MetaNetX MNXR146404
   Note: Imported from aragem model, gpr from Uniprot

5. 2-succinyl-6-hydroxy-2,4-cyclohexadiene-1-carboxylate synthase (R08166), EC 4.2.99.20
   2-Succinyl-5-enolpyruvyl-6-hydroxy-3-cyclohexene-1-carboxylate → Pyruvate + H+, proton + (1R,6R)-6-Hydroxy-2-succinylcyclohexa-2,4-diene-1-carboxylate  (chloroplast)
   Genes: At1g68890/At1g68900
   Rhea 25597, 25598; KEGG R08166; MetaNetX MNXR150168
   Note: Imported from aragem model, gpr from Uniprot

6. O-succinylbenzoate:CoA ligase (AMP-forming) (R04030), EC 6.2.1.26
   Adenosine 5-triphosphate + CoA + 3 H+, proton + 2-Succinylbenzoate → Diphosphate, Pyrophosphate + Adenosine 5-monophosphate + 2-Succinylbenzoyl-CoA  (chloroplast)
   Genes: At1g30520
   Rhea 17009, 17010; KEGG R04030; MetaNetX MNXR146487
   Note: Imported from aragem model, gpr from Uniprot

7. 4-(2-carboxyphenyl)-4-oxobutanoyl-CoA dehydratase (cyclizing) (R07263), EC 4.1.3.36
   2-Succinylbenzoyl-CoA → H2O, water + 1,4-Dihydroxy-2-naphthoyl-CoA  (chloroplast)
   Rhea 26562, 26563; KEGG R07263; MetaNetX MNXR110946
   Note: Evidence and GPR from Uniprot or BRENDA

8. dithiothreitol reductase; mechanism unknown; required forphylloquinone biosynthesis (red_dThThr_h)
   NADPH + H+, proton + Oxidized dithiothreitol → NADP+ + Dithiothreitol  (chloroplast)

9. phylloquinone:oxidized-dithiothreitol oxidoreductase (R03511), EC 1.17.4.4
   Vitamin K1 epoxide + Dithiothreitol → H2O, water + Phylloquinone + Oxidized dithiothreitol  (chloroplast)
   KEGG R03511; MetaNetX MNXR108218

10. peptidyl-glutamate 4-carboxylase (2-methyl-3-phytyl-1,4-naphthoquinone-epoxidizing) (R05144), EC 4.1.1.90
   O2, oxygen + CO2, carbon dioxide + Phylloquinol + Gla protein precursor → H2O, water + Vitamin K1 epoxide + Gla protein  (chloroplast)
   KEGG R05144; MetaNetX MNXR109351

11. recycling of Gla protein precursor; mechanism unknown; required for phylloquinone biosynthesis (glaProt_h)
   Gla protein → CO2, carbon dioxide + Gla protein precursor  (chloroplast)

Genes: At1g68890/At1g68900, At1g30520